Ubiquinone and other terpenoid-quinone biosynthesis - Labrenzia sp. VG12
KEGG pathway labr00130
Organism: Labrenzia sp. VG12 (Prokaryotes > Bacteria > Alphaproteobacteria > Labrenzia)
Genes are placed on KEGG's reference pathway by orthology. The organism may not use every step.
Class: Metabolism > Metabolism of cofactors and vitamins

Ubiquinone (UQ), also called coenzyme Q, and plastoquinone (PQ) are electron carriers in oxidative phosphorylation and photosynthesis, respectively. The quinoid nucleus of ubiquinone is derived from the shikimate pathway; 4-hydroxybenzoate is directly formed from chorismate in bacteria, while it can be formed from either chorismate or tyrosine in yeast. The following biosynthesis of terpenoid moiety involves reactions of prenylation, decarboxylation, and three hydroxylations alternating with three methylations. The order of these reactions are somewhat different between bacteria and yeast. Phylloquinone (vitamin K1), menaquinone (vitamin K2), and tocopherol (vitamin E) are fat-soluble vitamins. Phylloquinone is a compound present in all photosynthetic plants serving as a cofactor for photosystem I-mediated electron transport. Menaquinone is an obligatory component of the electron-transfer pathway in bacteria.

Ubiquinone biosynthesis, prokaryotes, chorismate (+ polyprenyl-PP) => ubiquinol (module M00117, partly present):
Step 1: Chorismate <=> 4-Hydroxybenzoate. Reaction R01302. No gene is listed for this step.
Step 2: 4-Hydroxybenzoate + all-trans-Polyprenyl diphosphate => 4-Hydroxy-3-polyprenylbenzoate. all-trans-Polyprenyl diphosphate + 4-Hydroxybenzoate <=> 4-Hydroxy-3-polyprenylbenzoate + Diphosphate (R05000, EC 2.5.1.39). Catalysed by 4-hydroxybenzoate polyprenyltransferase: CHH27_25540.
Step 3: 4-Hydroxy-3-polyprenylbenzoate => 2-Polyprenylphenol. Reaction R04985. No gene is listed for this step.
Step 4: 2-Polyprenylphenol => 2-Polyprenyl-6-hydroxyphenol. Reaction R08768. No gene is listed for this step.
Step 5: 2-Polyprenyl-6-hydroxyphenol => 2-Polyprenyl-6-methoxyphenol. 2-Polyprenyl-6-hydroxyphenol + S-Adenosyl-L-methionine <=> 2-Polyprenyl-6-methoxyphenol + S-Adenosyl-L-homocysteine (R08769, EC 2.1.1.222). Catalysed by 2-polyprenyl-6-hydroxyphenyl methylase / 3-demethylubiquinone-9 3-methyltransferase: CHH27_17190.
Step 6: 2-Polyprenyl-6-methoxyphenol => 2-Methoxy-6-all-trans-polyprenyl-1,4-benzoquinol. 2-Polyprenyl-6-methoxyphenol + Oxygen <=> 2-Methoxy-6-all-trans-polyprenyl-1,4-benzoquinol + H2O (R12658, EC 1.14.13.-). Catalysed by 2-octaprenyl-6-methoxyphenol hydroxylase: CHH27_05775, CHH27_19305.
Step 7: 2-Methoxy-6-all-trans-polyprenyl-1,4-benzoquinol => 5-Methoxy-2-methyl-3-(all-trans-polyprenyl)benzene-1,4-diol. S-Adenosyl-L-methionine + 2-Methoxy-6-all-trans-polyprenyl-1,4-benzoquinol <=> S-Adenosyl-L-homocysteine + 5-Methoxy-2-methyl-3-(all-trans-polyprenyl)benzene-1,4-diol (R09737, EC 2.1.1.201). Catalysed by demethylmenaquinone methyltransferase / 2-methoxy-6-polyprenyl-1,4-benzoquinol methylase: CHH27_21440.
Step 8: 5-Methoxy-2-methyl-3-(all-trans-polyprenyl)benzene-1,4-diol => 3-Demethylubiquinol. Reaction R12067. No gene is listed for this step.
Step 9: 3-Demethylubiquinol => Ubiquinol. S-Adenosyl-L-methionine + 3-Demethylubiquinol <=> S-Adenosyl-L-homocysteine + Ubiquinol (R12657, EC 2.1.1.64). Catalysed by 2-polyprenyl-6-hydroxyphenyl methylase / 3-demethylubiquinone-9 3-methyltransferase: CHH27_17190.

Further reactions:
* Demethylmenaquinol => Menaquinol. Demethylmenaquinol + S-Adenosyl-L-methionine <=> Menaquinol + S-Adenosyl-L-homocysteine (R09736, EC 2.1.1.163). Catalysed by demethylmenaquinone methyltransferase / 2-methoxy-6-polyprenyl-1,4-benzoquinol methylase: CHH27_21440.
* Phylloquinone => Phylloquinol. Phylloquinone + NADH + H+ <=> Phylloquinol + NAD+ (R03816, EC 1.6.5.2). Catalysed by NAD(P)H dehydrogenase (quinone): CHH27_08555; NAD(P)H dehydrogenase (quinone): CHH27_08710.
* Menaquinone => Menaquinol. Menaquinone + H+ + NADH <=> Menaquinol + NAD+ (R02964, EC 1.6.5.2). Catalysed by NAD(P)H dehydrogenase (quinone): CHH27_08555; NAD(P)H dehydrogenase (quinone): CHH27_08710.
* 3-(4-Hydroxyphenyl)pyruvate => Homogentisate. 3-(4-Hydroxyphenyl)pyruvate + Oxygen <=> Homogentisate + CO2 (R02521, EC 1.13.11.27). Catalysed by 4-hydroxyphenylpyruvate dioxygenase: hppD (CHH27_20115).
* 2-Polyprenyl-6-methoxyphenol + Oxygen <=> 2-Polyprenyl-6-methoxy-1,4-benzoquinone + H2O (R08773, EC 1.14.13.-). Catalysed by 2-octaprenyl-6-methoxyphenol hydroxylase: CHH27_05775, CHH27_19305.
* 2-Polyprenyl-6-methoxy-1,4-benzoquinone + S-Adenosyl-L-methionine <=> 2-Polyprenyl-3-methyl-6-methoxy-1,4-benzoquinone + S-Adenosyl-L-homocysteine (R08774). Catalysed by demethylmenaquinone methyltransferase / 2-methoxy-6-polyprenyl-1,4-benzoquinol methylase: CHH27_21440.
